A KEGG organism pathway
Organism: Yersinia pestis 91001 (biovar Microtus) (Prokaryotes > Bacteria > Enterobacteria > Yersinia) (part 1 of 9)
The steps and any description are KEGG's general ones. This genome's genes are matched to them by orthology.

Reaction sequence 1
1) Acetyl-[acyl-carrier protein] + Malonyl-[acyl-carrier protein] <=> Acetoacetyl-[acp]. Acetyl-[acyl-carrier protein] + Malonyl-[acyl-carrier protein] <=> Acetoacetyl-[acp] + CO2 + Acyl-carrier protein (R04355, EC 2.3.1.179, 2.3.1.41). Catalysed by 3-oxoacyl-[acyl-carrier-protein] synthase I: fabF3 (YP_1347), fabB (YP_2406); 3-oxoacyl-[acyl-carrier-protein] synthase II: fabF4 (YP_2253).
2) Acetoacetyl-[acp] <=> (3R)-3-Hydroxybutanoyl-[acyl-carrier protein]. (3R)-3-Hydroxybutanoyl-[acyl-carrier protein] + NADP+ <=> Acetoacetyl-[acp] + NADPH + H+ (R04533, EC 1.1.1.100). Catalysed by 3-oxoacyl-[acyl-carrier protein] reductase: fabG6 (YP_1348), fabG10 (YP_2255).
3) (3R)-3-Hydroxybutanoyl-[acyl-carrier protein] <=> But-2-enoyl-[acyl-carrier protein]. (3R)-3-Hydroxybutanoyl-[acyl-carrier protein] <=> But-2-enoyl-[acyl-carrier protein] + H2O (R04428, EC 4.2.1.59). Catalysed by 3-hydroxyacyl-[acyl-carrier protein] dehydratase / trans-2-decenoyl-[acyl-carrier protein] isomerase: fabA (YP_0875); 3-hydroxyacyl-[acyl-carrier-protein] dehydratase: fabZ1 (YP_1346), fabZ2 (YP_2795).
4) But-2-enoyl-[acyl-carrier protein] <=> Butyryl-[acp]. Butyryl-[acp] + NAD+ <=> But-2-enoyl-[acyl-carrier protein] + NADH + H+ (R04429, EC 1.3.1.9). Catalysed by enoyl-[acyl-carrier protein] reductase / trans-2-enoyl-CoA reductase (NAD+): YP_4011.
5) Butyryl-[acp] + Malonyl-[acyl-carrier protein] <=> 3-Oxohexanoyl-[acp]. Butyryl-[acp] + Malonyl-[acyl-carrier protein] <=> 3-Oxohexanoyl-[acp] + CO2 + Acyl-carrier protein (R04952, EC 2.3.1.179, 2.3.1.41). Catalysed by 3-oxoacyl-[acyl-carrier-protein] synthase I: fabF3, fabB; 3-oxoacyl-[acyl-carrier-protein] synthase II: fabF4.
6) 3-Oxohexanoyl-[acp] <=> (3R)-3-Hydroxyhexanoyl-[acyl-carrier protein]. (3R)-3-Hydroxyhexanoyl-[acyl-carrier protein] + NADP+ <=> 3-Oxohexanoyl-[acp] + NADPH + H+ (R04953, EC 1.1.1.100). Catalysed by 3-oxoacyl-[acyl-carrier protein] reductase: fabG6, fabG10.
7) (3R)-3-Hydroxyhexanoyl-[acyl-carrier protein] <=> trans-Hex-2-enoyl-[acp]. (3R)-3-Hydroxyhexanoyl-[acyl-carrier protein] <=> trans-Hex-2-enoyl-[acp] + H2O (R04954, EC 4.2.1.59). Catalysed by 3-hydroxyacyl-[acyl-carrier protein] dehydratase / trans-2-decenoyl-[acyl-carrier protein] isomerase: fabA; 3-hydroxyacyl-[acyl-carrier-protein] dehydratase: fabZ1, fabZ2.
8) trans-Hex-2-enoyl-[acp] <=> Hexanoyl-[acp]. Hexanoyl-[acp] + NAD+ <=> trans-Hex-2-enoyl-[acp] + NADH + H+ (R04955, EC 1.3.1.9). Catalysed by enoyl-[acyl-carrier protein] reductase / trans-2-enoyl-CoA reductase (NAD+): YP_4011.
9) Hexanoyl-[acp] + Malonyl-[acyl-carrier protein] <=> 3-Oxooctanoyl-[acp]. Hexanoyl-[acp] + Malonyl-[acyl-carrier protein] <=> 3-Oxooctanoyl-[acp] + CO2 + Acyl-carrier protein (R04957, EC 2.3.1.179, 2.3.1.41). Catalysed by 3-oxoacyl-[acyl-carrier-protein] synthase I: fabF3, fabB; 3-oxoacyl-[acyl-carrier-protein] synthase II: fabF4.
10) 3-Oxooctanoyl-[acp] <=> (3R)-3-Hydroxyoctanoyl-[acyl-carrier protein]. (3R)-3-Hydroxyoctanoyl-[acyl-carrier protein] + NADP+ <=> 3-Oxooctanoyl-[acp] + NADPH + H+ (R04536, EC 1.1.1.100). Catalysed by 3-oxoacyl-[acyl-carrier protein] reductase: fabG6, fabG10.
11) (3R)-3-Hydroxyoctanoyl-[acyl-carrier protein] <=> trans-Oct-2-enoyl-[acp]. (3R)-3-Hydroxyoctanoyl-[acyl-carrier protein] <=> trans-Oct-2-enoyl-[acp] + H2O (R04537, EC 4.2.1.59). Catalysed by 3-hydroxyacyl-[acyl-carrier protein] dehydratase / trans-2-decenoyl-[acyl-carrier protein] isomerase: fabA; 3-hydroxyacyl-[acyl-carrier-protein] dehydratase: fabZ1, fabZ2.
12) trans-Oct-2-enoyl-[acp] <=> Octanoyl-[acp]. Octanoyl-[acp] + NAD+ <=> trans-Oct-2-enoyl-[acp] + NADH + H+ (R04958, EC 1.3.1.9). Catalysed by enoyl-[acyl-carrier protein] reductase / trans-2-enoyl-CoA reductase (NAD+): YP_4011.
13) Octanoyl-[acp] + Malonyl-[acyl-carrier protein] <=> 3-Oxodecanoyl-[acp]. Octanoyl-[acp] + Malonyl-[acyl-carrier protein] <=> 3-Oxodecanoyl-[acp] + CO2 + Acyl-carrier protein (R04960, EC 2.3.1.179, 2.3.1.41). Catalysed by 3-oxoacyl-[acyl-carrier-protein] synthase I: fabF3, fabB; 3-oxoacyl-[acyl-carrier-protein] synthase II: fabF4.
14) 3-Oxodecanoyl-[acp] <=> (3R)-3-Hydroxydecanoyl-[acyl-carrier protein]. (3R)-3-Hydroxydecanoyl-[acyl-carrier protein] + NADP+ <=> 3-Oxodecanoyl-[acp] + NADPH (R04534, EC 1.1.1.100). Catalysed by 3-oxoacyl-[acyl-carrier protein] reductase: fabG6, fabG10.
15) (3R)-3-Hydroxydecanoyl-[acyl-carrier protein] <=> trans-Dec-2-enoyl-[acp]. (3R)-3-Hydroxydecanoyl-[acyl-carrier protein] <=> trans-Dec-2-enoyl-[acp] + H2O (R04535, EC 4.2.1.59). Catalysed by 3-hydroxyacyl-[acyl-carrier protein] dehydratase / trans-2-decenoyl-[acyl-carrier protein] isomerase: fabA; 3-hydroxyacyl-[acyl-carrier-protein] dehydratase: fabZ1, fabZ2.
16) trans-Dec-2-enoyl-[acp] <=> Decanoyl-[acp]. Decanoyl-[acp] + NAD+ <=> trans-Dec-2-enoyl-[acp] + NADH + H+ (R04961, EC 1.3.1.9). Catalysed by enoyl-[acyl-carrier protein] reductase / trans-2-enoyl-CoA reductase (NAD+): YP_4011.
17) Decanoyl-[acp] + Malonyl-[acyl-carrier protein] <=> 3-Oxododecanoyl-[acp]. Decanoyl-[acp] + Malonyl-[acyl-carrier protein] <=> 3-Oxododecanoyl-[acp] + CO2 + Acyl-carrier protein (R04963, EC 2.3.1.179, 2.3.1.41). Catalysed by 3-oxoacyl-[acyl-carrier-protein] synthase I: fabF3, fabB; 3-oxoacyl-[acyl-carrier-protein] synthase II: fabF4.
18) 3-Oxododecanoyl-[acp] <=> (3R)-3-Hydroxydodecanoyl-[acyl-carrier protein]. (3R)-3-Hydroxydodecanoyl-[acyl-carrier protein] + NADP+ <=> 3-Oxododecanoyl-[acp] + NADPH + H+ (R04964, EC 1.1.1.100). Catalysed by 3-oxoacyl-[acyl-carrier protein] reductase: fabG6, fabG10.
19) (3R)-3-Hydroxydodecanoyl-[acyl-carrier protein] <=> trans-Dodec-2-enoyl-[acp]. (3R)-3-Hydroxydodecanoyl-[acyl-carrier protein] <=> trans-Dodec-2-enoyl-[acp] + H2O (R04965, EC 4.2.1.59). Catalysed by 3-hydroxyacyl-[acyl-carrier protein] dehydratase / trans-2-decenoyl-[acyl-carrier protein] isomerase: fabA; 3-hydroxyacyl-[acyl-carrier-protein] dehydratase: fabZ1, fabZ2.
20) trans-Dodec-2-enoyl-[acp] <=> Dodecanoyl-[acyl-carrier protein]. Dodecanoyl-[acyl-carrier protein] + NAD+ <=> trans-Dodec-2-enoyl-[acp] + NADH + H+ (R04724, EC 1.3.1.9). Catalysed by enoyl-[acyl-carrier protein] reductase / trans-2-enoyl-CoA reductase (NAD+): YP_4011.
21) Dodecanoyl-[acyl-carrier protein] + Malonyl-[acyl-carrier protein] <=> 3-Oxotetradecanoyl-[acp]. Dodecanoyl-[acyl-carrier protein] + Malonyl-[acyl-carrier protein] <=> 3-Oxotetradecanoyl-[acp] + CO2 + Acyl-carrier protein (R04726, EC 2.3.1.179, 2.3.1.41). Catalysed by 3-oxoacyl-[acyl-carrier-protein] synthase I: fabF3, fabB; 3-oxoacyl-[acyl-carrier-protein] synthase II: fabF4.
22) 3-Oxotetradecanoyl-[acp] <=> (3R)-3-Hydroxytetradecanoyl-[acyl-carrier protein]. (3R)-3-Hydroxytetradecanoyl-[acyl-carrier protein] + NADP+ <=> 3-Oxotetradecanoyl-[acp] + NADPH + H+ (R04566, EC 1.1.1.100). Catalysed by 3-oxoacyl-[acyl-carrier protein] reductase: fabG6, fabG10.
23) (3R)-3-Hydroxytetradecanoyl-[acyl-carrier protein] <=> trans-Tetradec-2-enoyl-[acp]. (3R)-3-Hydroxytetradecanoyl-[acyl-carrier protein] <=> trans-Tetradec-2-enoyl-[acp] + H2O (R04568, EC 4.2.1.59). Catalysed by 3-hydroxyacyl-[acyl-carrier protein] dehydratase / trans-2-decenoyl-[acyl-carrier protein] isomerase: fabA; 3-hydroxyacyl-[acyl-carrier-protein] dehydratase: fabZ1, fabZ2.
24) trans-Tetradec-2-enoyl-[acp] <=> Tetradecanoyl-[acp]. Tetradecanoyl-[acp] + NAD+ <=> trans-Tetradec-2-enoyl-[acp] + NADH + H+ (R04966, EC 1.3.1.9). Catalysed by enoyl-[acyl-carrier protein] reductase / trans-2-enoyl-CoA reductase (NAD+): YP_4011.
25) Tetradecanoyl-[acp] + Malonyl-[acyl-carrier protein] <=> 3-Oxohexadecanoyl-[acp]. Tetradecanoyl-[acp] + Malonyl-[acyl-carrier protein] <=> 3-Oxohexadecanoyl-[acp] + CO2 + Acyl-carrier protein (R04968, EC 2.3.1.179, 2.3.1.41). Catalysed by 3-oxoacyl-[acyl-carrier-protein] synthase I: fabF3, fabB; 3-oxoacyl-[acyl-carrier-protein] synthase II: fabF4.
26) 3-Oxohexadecanoyl-[acp] <=> (3R)-3-Hydroxypalmitoyl-[acyl-carrier protein]. (3R)-3-Hydroxypalmitoyl-[acyl-carrier protein] + NADP+ <=> 3-Oxohexadecanoyl-[acp] + NADPH + H+ (R04543, EC 1.1.1.100). Catalysed by 3-oxoacyl-[acyl-carrier protein] reductase: fabG6, fabG10.
27) (3R)-3-Hydroxypalmitoyl-[acyl-carrier protein] <=> trans-Hexadec-2-enoyl-[acp]. (3R)-3-Hydroxypalmitoyl-[acyl-carrier protein] <=> trans-Hexadec-2-enoyl-[acp] + H2O (R04544, EC 4.2.1.59). Catalysed by 3-hydroxyacyl-[acyl-carrier protein] dehydratase / trans-2-decenoyl-[acyl-carrier protein] isomerase: fabA; 3-hydroxyacyl-[acyl-carrier-protein] dehydratase: fabZ1, fabZ2.
28) trans-Hexadec-2-enoyl-[acp] <=> Hexadecanoyl-[acp]. Hexadecanoyl-[acp] + NAD+ <=> trans-Hexadec-2-enoyl-[acp] + NADH + H+ (R04969, EC 1.3.1.9). Catalysed by enoyl-[acyl-carrier protein] reductase / trans-2-enoyl-CoA reductase (NAD+): YP_4011.

Reaction sequence 2 (genes listed for only part of it)
1) Palmitoyl-CoA <=> trans-Hexadec-2-enoyl-CoA. Palmitoyl-CoA + FAD <=> trans-Hexadec-2-enoyl-CoA + FADH2 (R01279, EC 1.3.99.-). Catalysed by acyl-CoA dehydrogenase: caiA (YP_0688).
2) trans-Hexadec-2-enoyl-CoA <=> (S)-3-Hydroxyhexadecanoyl-CoA. (S)-3-Hydroxyhexadecanoyl-CoA <=> trans-Hexadec-2-enoyl-CoA + H2O (R04738, EC 4.2.1.17). Catalysed by 3-hydroxyacyl-CoA dehydrogenase / enoyl-CoA hydratase / 3-hydroxybutyryl-CoA epimerase: faoA (YP_2417); 3-hydroxyacyl-CoA dehydrogenase / enoyl-CoA hydratase / 3-hydroxybutyryl-CoA epimerase / enoyl-CoA isomerase: fadB (YP_3282).
3) (S)-3-Hydroxyhexadecanoyl-CoA <=> 3-Oxopalmitoyl-CoA. (S)-3-Hydroxyhexadecanoyl-CoA + NAD+ <=> 3-Oxopalmitoyl-CoA + NADH + H+ (R04737, EC 1.1.1.35). Catalysed by 3-hydroxyacyl-CoA dehydrogenase / enoyl-CoA hydratase / 3-hydroxybutyryl-CoA epimerase: faoA; 3-hydroxyacyl-CoA dehydrogenase / enoyl-CoA hydratase / 3-hydroxybutyryl-CoA epimerase / enoyl-CoA isomerase: fadB.
4) 3-Oxopalmitoyl-CoA <=> Tetradecanoyl-CoA + Acetyl-CoA. Tetradecanoyl-CoA + Acetyl-CoA <=> CoA + 3-Oxopalmitoyl-CoA (R03991, EC 2.3.1.16). Catalysed by acetyl-CoA acyltransferase: paaJ (YP_2418), fadA (YP_3281).
5) Tetradecanoyl-CoA <=> trans-Tetradec-2-enoyl-CoA. Tetradecanoyl-CoA + FAD <=> trans-Tetradec-2-enoyl-CoA + FADH2 (R03990, EC 1.3.99.-). Catalysed by acyl-CoA dehydrogenase: caiA.
6) trans-Tetradec-2-enoyl-CoA <=> (S)-3-Hydroxytetradecanoyl-CoA. (S)-3-Hydroxytetradecanoyl-CoA <=> trans-Tetradec-2-enoyl-CoA + H2O (R04740, EC 4.2.1.17). Catalysed by 3-hydroxyacyl-CoA dehydrogenase / enoyl-CoA hydratase / 3-hydroxybutyryl-CoA epimerase: faoA; 3-hydroxyacyl-CoA dehydrogenase / enoyl-CoA hydratase / 3-hydroxybutyryl-CoA epimerase / enoyl-CoA isomerase: fadB.
7) (S)-3-Hydroxytetradecanoyl-CoA <=> 3-Oxotetradecanoyl-CoA. (S)-3-Hydroxytetradecanoyl-CoA + NAD+ <=> 3-Oxotetradecanoyl-CoA + NADH (R04739, EC 1.1.1.35). Catalysed by 3-hydroxyacyl-CoA dehydrogenase / enoyl-CoA hydratase / 3-hydroxybutyryl-CoA epimerase: faoA; 3-hydroxyacyl-CoA dehydrogenase / enoyl-CoA hydratase / 3-hydroxybutyryl-CoA epimerase / enoyl-CoA isomerase: fadB.
8) 3-Oxotetradecanoyl-CoA <=> Lauroyl-CoA + Acetyl-CoA. Lauroyl-CoA + Acetyl-CoA <=> CoA + 3-Oxotetradecanoyl-CoA (R03858, EC 2.3.1.16). Catalysed by acetyl-CoA acyltransferase: paaJ, fadA.
9) Lauroyl-CoA <=> 2-trans-Dodecenoyl-CoA. Lauroyl-CoA + FAD <=> 2-trans-Dodecenoyl-CoA + FADH2 (R03857, EC 1.3.99.-). Catalysed by acyl-CoA dehydrogenase: caiA.
10) 2-trans-Dodecenoyl-CoA <=> (S)-3-Hydroxydodecanoyl-CoA. (S)-3-Hydroxydodecanoyl-CoA <=> 2-trans-Dodecenoyl-CoA + H2O (R04170, EC 4.2.1.17). Catalysed by 3-hydroxyacyl-CoA dehydrogenase / enoyl-CoA hydratase / 3-hydroxybutyryl-CoA epimerase: faoA; 3-hydroxyacyl-CoA dehydrogenase / enoyl-CoA hydratase / 3-hydroxybutyryl-CoA epimerase / enoyl-CoA isomerase: fadB.
11) (S)-3-Hydroxydodecanoyl-CoA <=> 3-Oxododecanoyl-CoA. (S)-3-Hydroxydodecanoyl-CoA + NAD+ <=> 3-Oxododecanoyl-CoA + NADH + H+ (R04741, EC 1.1.1.35). Catalysed by 3-hydroxyacyl-CoA dehydrogenase / enoyl-CoA hydratase / 3-hydroxybutyryl-CoA epimerase: faoA; 3-hydroxyacyl-CoA dehydrogenase / enoyl-CoA hydratase / 3-hydroxybutyryl-CoA epimerase / enoyl-CoA isomerase: fadB.
12) 3-Oxododecanoyl-CoA <=> Decanoyl-CoA + Acetyl-CoA. Decanoyl-CoA + Acetyl-CoA <=> CoA + 3-Oxododecanoyl-CoA (R04742, EC 2.3.1.16). Catalysed by acetyl-CoA acyltransferase: paaJ, fadA.
13) Decanoyl-CoA <=> trans-Dec-2-enoyl-CoA. Decanoyl-CoA + FAD <=> trans-Dec-2-enoyl-CoA + FADH2 (R04754, EC 1.3.99.-). Catalysed by acyl-CoA dehydrogenase: caiA.
14) trans-Dec-2-enoyl-CoA <=> (S)-Hydroxydecanoyl-CoA. (S)-Hydroxydecanoyl-CoA <=> trans-Dec-2-enoyl-CoA + H2O (R04744, EC 4.2.1.17). Catalysed by 3-hydroxyacyl-CoA dehydrogenase / enoyl-CoA hydratase / 3-hydroxybutyryl-CoA epimerase: faoA; 3-hydroxyacyl-CoA dehydrogenase / enoyl-CoA hydratase / 3-hydroxybutyryl-CoA epimerase / enoyl-CoA isomerase: fadB.
15) (S)-Hydroxydecanoyl-CoA <=> 3-Oxodecanoyl-CoA. Reaction R04743. No gene is listed for this step.
16) 3-Oxodecanoyl-CoA <=> Octanoyl-CoA + Acetyl-CoA. Octanoyl-CoA + Acetyl-CoA <=> CoA + 3-Oxodecanoyl-CoA (R03778, EC 2.3.1.16). Catalysed by acetyl-CoA acyltransferase: paaJ, fadA.
17) Octanoyl-CoA <=> trans-Oct-2-enoyl-CoA. Octanoyl-CoA + FAD <=> trans-Oct-2-enoyl-CoA + FADH2 (R03777, EC 1.3.99.-). Catalysed by acyl-CoA dehydrogenase: caiA.
18) trans-Oct-2-enoyl-CoA <=> (S)-3-Hydroxyoctanoyl-CoA. (S)-3-Hydroxyoctanoyl-CoA <=> trans-Oct-2-enoyl-CoA + H2O (R04746, EC 4.2.1.17). Catalysed by 3-hydroxyacyl-CoA dehydrogenase / enoyl-CoA hydratase / 3-hydroxybutyryl-CoA epimerase: faoA; 3-hydroxyacyl-CoA dehydrogenase / enoyl-CoA hydratase / 3-hydroxybutyryl-CoA epimerase / enoyl-CoA isomerase: fadB.
19) (S)-3-Hydroxyoctanoyl-CoA <=> 3-Oxooctanoyl-CoA. (S)-3-Hydroxyoctanoyl-CoA + NAD+ <=> 3-Oxooctanoyl-CoA + NADH + H+ (R04745, EC 1.1.1.35). Catalysed by 3-hydroxyacyl-CoA dehydrogenase / enoyl-CoA hydratase / 3-hydroxybutyryl-CoA epimerase: faoA; 3-hydroxyacyl-CoA dehydrogenase / enoyl-CoA hydratase / 3-hydroxybutyryl-CoA epimerase / enoyl-CoA isomerase: fadB.
20) 3-Oxooctanoyl-CoA <=> Hexanoyl-CoA + Acetyl-CoA. Hexanoyl-CoA + Acetyl-CoA <=> CoA + 3-Oxooctanoyl-CoA (R04747, EC 2.3.1.16). Catalysed by acetyl-CoA acyltransferase: paaJ, fadA.
21) Hexanoyl-CoA <=> trans-Hex-2-enoyl-CoA. Hexanoyl-CoA + FAD <=> trans-Hex-2-enoyl-CoA + FADH2 (R04751, EC 1.3.99.-). Catalysed by acyl-CoA dehydrogenase: caiA.
22) trans-Hex-2-enoyl-CoA <=> (S)-Hydroxyhexanoyl-CoA. (S)-Hydroxyhexanoyl-CoA <=> trans-Hex-2-enoyl-CoA + H2O (R04749, EC 4.2.1.17). Catalysed by 3-hydroxyacyl-CoA dehydrogenase / enoyl-CoA hydratase / 3-hydroxybutyryl-CoA epimerase: faoA; 3-hydroxyacyl-CoA dehydrogenase / enoyl-CoA hydratase / 3-hydroxybutyryl-CoA epimerase / enoyl-CoA isomerase: fadB.
23) (S)-Hydroxyhexanoyl-CoA <=> 3-Oxohexanoyl-CoA. (S)-Hydroxyhexanoyl-CoA + NAD+ <=> 3-Oxohexanoyl-CoA + NADH + H+ (R04748, EC 1.1.1.35). Catalysed by 3-hydroxyacyl-CoA dehydrogenase / enoyl-CoA hydratase / 3-hydroxybutyryl-CoA epimerase: faoA; 3-hydroxyacyl-CoA dehydrogenase / enoyl-CoA hydratase / 3-hydroxybutyryl-CoA epimerase / enoyl-CoA isomerase: fadB.
24) 3-Oxohexanoyl-CoA <=> Butanoyl-CoA + Acetyl-CoA. Acetyl-CoA + Butanoyl-CoA <=> CoA + 3-Oxohexanoyl-CoA (R01177, EC 2.3.1.16). Catalysed by acetyl-CoA acyltransferase: paaJ, fadA.
25) Butanoyl-CoA <=> Crotonoyl-CoA. Butanoyl-CoA + FAD <=> FADH2 + Crotonoyl-CoA (R01175, EC 1.3.99.-). Catalysed by acyl-CoA dehydrogenase: caiA.
26) Crotonoyl-CoA <=> (S)-3-Hydroxybutanoyl-CoA. (S)-3-Hydroxybutanoyl-CoA <=> Crotonoyl-CoA + H2O (R03026, EC 4.2.1.17). Catalysed by 3-hydroxyacyl-CoA dehydrogenase / enoyl-CoA hydratase / 3-hydroxybutyryl-CoA epimerase: faoA; 3-hydroxyacyl-CoA dehydrogenase / enoyl-CoA hydratase / 3-hydroxybutyryl-CoA epimerase / enoyl-CoA isomerase: fadB.
27) (S)-3-Hydroxybutanoyl-CoA <=> Acetoacetyl-CoA. (S)-3-Hydroxybutanoyl-CoA + NAD+ <=> Acetoacetyl-CoA + NADH + H+ (R01975, EC 1.1.1.35). Catalysed by 3-hydroxyacyl-CoA dehydrogenase / enoyl-CoA hydratase / 3-hydroxybutyryl-CoA epimerase: faoA; 3-hydroxyacyl-CoA dehydrogenase / enoyl-CoA hydratase / 3-hydroxybutyryl-CoA epimerase / enoyl-CoA isomerase: fadB.
28) Acetoacetyl-CoA <=> Acetyl-CoA. 2 Acetyl-CoA <=> CoA + Acetoacetyl-CoA (R00238, EC 2.3.1.16). Catalysed by acetyl-CoA acyltransferase: paaJ, fadA.

Reaction sequence 3 (genes listed for only part of it)
1) GTP <=> Formamidopyrimidine nucleoside triphosphate. GTP + H2O <=> Formamidopyrimidine nucleoside triphosphate (R00428, EC 3.5.4.16). Catalysed by GTP cyclohydrolase IA: folE (YP_1395).
2) Formamidopyrimidine nucleoside triphosphate <=> 2,5-Diaminopyrimidine nucleoside triphosphate. Formamidopyrimidine nucleoside triphosphate + H2O <=> 2,5-Diaminopyrimidine nucleoside triphosphate + Formate (R05046, EC 3.5.4.16). Catalysed by GTP cyclohydrolase IA: folE.
3) 2,5-Diaminopyrimidine nucleoside triphosphate <=> 2,5-Diamino-6-(5'-triphosphoryl-3',4'-trihydroxy-2'-oxopentyl)-amino-4-oxopyrimidine (R05048, EC 3.5.4.16). Catalysed by GTP cyclohydrolase IA: folE.
4) 2,5-Diamino-6-(5'-triphosphoryl-3',4'-trihydroxy-2'-oxopentyl)-amino-4-oxopyrimidine <=> 7,8-Dihydroneopterin 3'-triphosphate. 7,8-Dihydroneopterin 3'-triphosphate + H2O <=> 2,5-Diamino-6-(5'-triphosphoryl-3',4'-trihydroxy-2'-oxopentyl)-amino-4-oxopyrimidine (R04639, EC 3.5.4.16). Catalysed by GTP cyclohydrolase IA: folE.
5) 7,8-Dihydroneopterin 3'-triphosphate <=> Dihydroneopterin phosphate. 7,8-Dihydroneopterin 3'-triphosphate + H2O <=> Dihydroneopterin phosphate + Diphosphate (R04638, EC 3.6.1.67). Catalysed by dihydroneopterin triphosphate diphosphatase: nudB (YP_1897).
6) Dihydroneopterin phosphate <=> 7,8-Dihydroneopterin. Reaction R04621. No gene is listed for this step.
* Alternative to steps 5-6: 7,8-Dihydroneopterin 3'-triphosphate <=> 7,8-Dihydroneopterin. 7,8-Dihydroneopterin 3'-triphosphate + 3 H2O <=> 7,8-Dihydroneopterin + 3 Orthophosphate (R04620, EC 3.1.3.1). Catalysed by alkaline phosphatase: phoA (YP_2083).
7) 7,8-Dihydroneopterin <=> 6-(Hydroxymethyl)-7,8-dihydropterin. 7,8-Dihydroneopterin <=> Glycolaldehyde + 6-(Hydroxymethyl)-7,8-dihydropterin (R03504, EC 4.1.2.25). Catalysed by 7,8-dihydroneopterin aldolase/epimerase/oxygenase: folB (YP_2963).
8) 6-(Hydroxymethyl)-7,8-dihydropterin <=> 6-Hydroxymethyl-7,8-dihydropterin diphosphate. ATP + 6-(Hydroxymethyl)-7,8-dihydropterin <=> AMP + 6-Hydroxymethyl-7,8-dihydropterin diphosphate (R03503, EC 2.7.6.3). Catalysed by 2-amino-4-hydroxy-6-hydroxymethyldihydropteridine diphosphokinase: folK (YP_0285).
9) From the product of step 7: 6-(Hydroxymethyl)-7,8-dihydropterin <=> Dihydropteroate. 6-(Hydroxymethyl)-7,8-dihydropterin + 4-Aminobenzoate <=> Dihydropteroate + H2O (R03066, EC 2.5.1.15). Catalysed by dihydropteroate synthase: folP (YP_0582).
10) From the product of step 8: 6-Hydroxymethyl-7,8-dihydropterin diphosphate <=> Dihydropteroate. 6-Hydroxymethyl-7,8-dihydropterin diphosphate + 4-Aminobenzoate <=> Diphosphate + Dihydropteroate (R03067, EC 2.5.1.15). Catalysed by dihydropteroate synthase: folP.
11) Dihydropteroate <=> Dihydrofolate. ATP + Dihydropteroate + L-Glutamate <=> ADP + Orthophosphate + Dihydrofolate (R02237, EC 6.3.2.12, 6.3.2.17). Catalysed by dihydrofolate synthase / folylpolyglutamate synthase: folC (YP_2395).
12) Dihydrofolate <=> Tetrahydrofolate. Tetrahydrofolate + NAD+ <=> Dihydrofolate + NADH + H+ (R00936, EC 1.5.1.3). Catalysed by dihydrofolate reductase: folA (YP_3693). Alternatively: Tetrahydrofolate + NADP+ <=> Dihydrofolate + NADPH + H+ (R00939, EC 1.5.1.3). Catalysed by dihydrofolate reductase: folA.

Reaction sequence 4
1) 5-Phospho-alpha-D-ribose 1-diphosphate + L-Glutamine <=> 5-Phosphoribosylamine. 5-Phosphoribosylamine + Diphosphate + L-Glutamate <=> L-Glutamine + 5-Phospho-alpha-D-ribose 1-diphosphate + H2O (R01072, EC 2.4.2.14). Catalysed by amidophosphoribosyltransferase: purF (YP_2392).
2) 5-Phosphoribosylamine <=> 5'-Phosphoribosylglycinamide. ATP + 5-Phosphoribosylamine + Glycine <=> ADP + Orthophosphate + 5'-Phosphoribosylglycinamide (R04144, EC 6.3.4.13). Catalysed by phosphoribosylamine---glycine ligase: purD (YP_3092).
3) 5'-Phosphoribosylglycinamide <=> 5'-Phosphoribosyl-N-formylglycinamide. 10-Formyltetrahydrofolate + 5'-Phosphoribosylglycinamide <=> Tetrahydrofolate + 5'-Phosphoribosyl-N-formylglycinamide (R04325, EC 2.1.2.2). Catalysed by phosphoribosylglycinamide formyltransferase 1: purN (YP_2697). Alternatively: Formate + ATP + 5'-Phosphoribosylglycinamide <=> ADP + Orthophosphate + 5'-Phosphoribosyl-N-formylglycinamide (R06974, EC 6.3.1.21). Catalysed by phosphoribosylglycinamide formyltransferase 2: purT (YP_1618).
4) 5'-Phosphoribosyl-N-formylglycinamide <=> 2-(Formamido)-N1-(5'-phosphoribosyl)acetamidine. ATP + 5'-Phosphoribosyl-N-formylglycinamide + L-Glutamine + H2O <=> ADP + Orthophosphate + 2-(Formamido)-N1-(5'-phosphoribosyl)acetamidine + L-Glutamate (R04463, EC 6.3.5.3). Catalysed by phosphoribosylformylglycinamidine synthase: purL (YP_2536).
5) 2-(Formamido)-N1-(5'-phosphoribosyl)acetamidine <=> Aminoimidazole ribotide. ATP + 2-(Formamido)-N1-(5'-phosphoribosyl)acetamidine <=> ADP + Orthophosphate + Aminoimidazole ribotide (R04208, EC 6.3.3.1). Catalysed by phosphoribosylformylglycinamidine cyclo-ligase: purI (YP_2696).
6) Aminoimidazole ribotide <=> 5-Carboxyamino-1-(5-phospho-D-ribosyl)imidazole. ATP + Aminoimidazole ribotide + HCO3- <=> ADP + Orthophosphate + 5-Carboxyamino-1-(5-phospho-D-ribosyl)imidazole (R07404, EC 6.3.4.18). Catalysed by 5-(carboxyamino)imidazole ribonucleotide synthase: purK (YP_0847).
7) 5-Carboxyamino-1-(5-phospho-D-ribosyl)imidazole <=> 1-(5-Phospho-D-ribosyl)-5-amino-4-imidazolecarboxylate (R07405, EC 5.4.99.18). Catalysed by 5-(carboxyamino)imidazole ribonucleotide mutase: purE (YP_0848).
8) 1-(5-Phospho-D-ribosyl)-5-amino-4-imidazolecarboxylate <=> 1-(5'-Phosphoribosyl)-5-amino-4-(N-succinocarboxamide)-imidazole. ATP + 1-(5-Phospho-D-ribosyl)-5-amino-4-imidazolecarboxylate + L-Aspartate <=> ADP + Orthophosphate + 1-(5'-Phosphoribosyl)-5-amino-4-(N-succinocarboxamide)-imidazole (R04591, EC 6.3.2.6). Catalysed by phosphoribosylaminoimidazole-succinocarboxamide synthase: purC (YP_2681).
9) 1-(5'-Phosphoribosyl)-5-amino-4-(N-succinocarboxamide)-imidazole <=> 1-(5'-Phosphoribosyl)-5-amino-4-imidazolecarboxamide. 1-(5'-Phosphoribosyl)-5-amino-4-(N-succinocarboxamide)-imidazole <=> Fumarate + 1-(5'-Phosphoribosyl)-5-amino-4-imidazolecarboxamide (R04559, EC 4.3.2.2). Catalysed by adenylosuccinate lyase: purB (YP_1766).
10) 1-(5'-Phosphoribosyl)-5-amino-4-imidazolecarboxamide <=> 1-(5'-Phosphoribosyl)-5-formamido-4-imidazolecarboxamide. 10-Formyltetrahydrofolate + 1-(5'-Phosphoribosyl)-5-amino-4-imidazolecarboxamide <=> Tetrahydrofolate + 1-(5'-Phosphoribosyl)-5-formamido-4-imidazolecarboxamide (R04560, EC 2.1.2.3). Catalysed by phosphoribosylaminoimidazolecarboxamide formyltransferase / IMP cyclohydrolase: purH (YP_3091).
11) 1-(5'-Phosphoribosyl)-5-formamido-4-imidazolecarboxamide <=> IMP. IMP + H2O <=> 1-(5'-Phosphoribosyl)-5-formamido-4-imidazolecarboxamide (R01127, EC 3.5.4.10). Catalysed by phosphoribosylaminoimidazolecarboxamide formyltransferase / IMP cyclohydrolase: purH.

Reaction sequence 5
1) beta-D-Glucose 6-phosphate <=> D-Glucono-1,5-lactone 6-phosphate. beta-D-Glucose 6-phosphate + NADP+ <=> D-Glucono-1,5-lactone 6-phosphate + NADPH + H+ (R02736, EC 1.1.1.363, 1.1.1.49). Catalysed by glucose-6-phosphate 1-dehydrogenase: zwf (YP_1909). Alternatively: beta-D-Glucose 6-phosphate + NAD+ <=> D-Glucono-1,5-lactone 6-phosphate + NADH + H+ (R10907, EC 1.1.1.363). Catalysed by glucose-6-phosphate 1-dehydrogenase: zwf.
2) D-Glucono-1,5-lactone 6-phosphate <=> 6-Phospho-D-gluconate. D-Glucono-1,5-lactone 6-phosphate + H2O <=> 6-Phospho-D-gluconate (R02035, EC 3.1.1.31). Catalysed by 6-phosphogluconolactonase: YP_1011.
3) 6-Phospho-D-gluconate <=> D-Ribulose 5-phosphate. 6-Phospho-D-gluconate + NADP+ <=> D-Ribulose 5-phosphate + CO2 + NADPH + H+ (R01528, EC 1.1.1.44). Catalysed by 6-phosphogluconate dehydrogenase: gnd (YP_1430). Alternatively: 6-Phospho-D-gluconate + NAD+ <=> D-Ribulose 5-phosphate + CO2 + NADH + H+ (R10221, EC 1.1.1.343). Catalysed by 6-phosphogluconate dehydrogenase: gnd.
4) D-Ribulose 5-phosphate <=> D-Xylulose 5-phosphate (R01529, EC 5.1.3.1). Catalysed by ribulose-phosphate 3-epimerase: rpe (YP_0157).
5) From the product of step 3: D-Ribulose 5-phosphate <=> D-Ribose 5-phosphate. D-Ribose 5-phosphate <=> D-Ribulose 5-phosphate (R01056, EC 5.3.1.6). Catalysed by ribose 5-phosphate isomerase A: rpiA1 (YP_1299), rpiA2 (YP_3612); ribose 5-phosphate isomerase B: rpiB1 (YP_0334).
6) D-Ribose 5-phosphate + D-Xylulose 5-phosphate <=> Sedoheptulose 7-phosphate + D-Glyceraldehyde 3-phosphate. Sedoheptulose 7-phosphate + D-Glyceraldehyde 3-phosphate <=> D-Ribose 5-phosphate + D-Xylulose 5-phosphate (R01641, EC 2.2.1.1). Catalysed by transketolase: tktA1 (YP_0372), tktA2 (YP_0373), tktA3 (YP_3516).
7) Sedoheptulose 7-phosphate + D-Glyceraldehyde 3-phosphate <=> D-Erythrose 4-phosphate + D-Fructose 6-phosphate (R08575, EC 2.2.1.2). Catalysed by transaldolase: talB (YP_3718).
8) D-Erythrose 4-phosphate + D-Xylulose 5-phosphate <=> D-Fructose 6-phosphate + D-Glyceraldehyde 3-phosphate. D-Fructose 6-phosphate + D-Glyceraldehyde 3-phosphate <=> D-Erythrose 4-phosphate + D-Xylulose 5-phosphate (R01067, EC 2.2.1.1). Catalysed by transketolase: tktA1, tktA2, tktA3.
9) D-Fructose 6-phosphate <=> alpha-D-Glucose 6-phosphate. alpha-D-Glucose 6-phosphate <=> D-Fructose 6-phosphate (R13199, EC 5.3.1.9). Catalysed by glucose-6-phosphate isomerase: pgi (YP_3080).
10) alpha-D-Glucose 6-phosphate <=> beta-D-Glucose 6-phosphate (R02739, EC 5.1.3.15, 5.3.1.9). Catalysed by glucose-6-phosphate 1-epimerase: YP_1956; glucose-6-phosphate isomerase: pgi.

Reaction sequence 6
1) Acetyl-CoA + Oxaloacetate <=> Citrate. Citrate + CoA <=> Acetyl-CoA + H2O + Oxaloacetate (R00351, EC 2.3.3.1). Catalysed by citrate synthase: gltA (YP_1048).
2) Citrate <=> Isocitrate. Citrate <=> cis-Aconitate + H2O (R01325, EC 4.2.1.3). Catalysed by aconitate hydratase: acnA (YP_2019); aconitate hydratase 2 / 2-methylisocitrate dehydratase: acnB (YP_0270). Then: Isocitrate <=> cis-Aconitate + H2O (R01900, EC 4.2.1.3). Catalysed by aconitate hydratase: acnA; aconitate hydratase 2 / 2-methylisocitrate dehydratase: acnB. Alternatively: Citrate <=> Isocitrate (R01324, EC 4.2.1.3). Catalysed by aconitate hydratase: acnA; aconitate hydratase 2 / 2-methylisocitrate dehydratase: acnB.
3) Isocitrate <=> 2-Oxoglutarate. Isocitrate + NADP+ <=> Oxalosuccinate + NADPH + H+ (R01899, EC 1.1.1.42). Catalysed by isocitrate dehydrogenase: icdA (YP_1771). Then: Oxalosuccinate <=> 2-Oxoglutarate + CO2 (R00268, EC 1.1.1.42). Catalysed by isocitrate dehydrogenase: icdA. Alternatively: Isocitrate + NADP+ <=> 2-Oxoglutarate + CO2 + NADPH + H+ (R00267, EC 1.1.1.42). Catalysed by isocitrate dehydrogenase: icdA.

The pathway described above: Metabolic pathways - Yersinia pestis 91001 (biovar Microtus)
KEGG pathway ypm01100
Class: Pathway map
